# Cardiolipin Biosynthesis CL(a-13:0/i-13:0/i-21:0/i-20:0) (SMP0045859, PW046765)

Organism: Homo sapiens
Category: Metabolite Pathway / Disease

## Description
Cardiolipin (CL) is an important component of the inner mitochondrial membrane where it constitutes about 20% of the total lipid composition. It is essential for the optimal function of numerous enzymes that are involved in mitochondrial energy metabolism. (Wikipedia) Cardiolipin biosynthesis occurs mainly in the mitochondria, but there also exists an alternative synthesis route for CDP-diacylglycerol that takes place in the endoplasmic reticulum. This second route may supplement this pathway. All membrane-localized enzymes are coloured dark green in the image. First, dihydroxyacetone phosphate (or glycerone phosphate) from glycolysis is used by the cytosolic enzyme glycerol-3-phosphate dehydrogenase [NAD(+)] to synthesize sn-glycerol 3-phosphate. Second, the mitochondrial outer membrane enzyme glycerol-3-phosphate acyltransferase esterifies an acyl-group to the sn-1 position of sn-glycerol 3-phosphate to form 1-acyl-sn-glycerol 3-phosphate (lysophosphatidic acid or LPA). Third, the enzyme 1-acyl-sn-glycerol-3-phosphate acyltransferase converts LPA into phosphatidic acid (PA or 1,2-diacyl-sn-glycerol 3-phosphate) by esterifying an acyl-group to the sn-2 position of the glycerol backbone. PA is then transferred to the inner mitochondrial membrane to continue cardiolipin synthesis. Fourth, magnesium-dependent phosphatidate cytidylyltransferase catalyzes the conversion of PA into CDP-diacylglycerol. Fifth, CDP-diacylglycerol--glycerol-3-phosphate 3-phosphatidyltransferase synthesizes phosphatidylglycerophosphate (PGP). Sixth, phosphatidylglycerophosphatase and protein-tyrosine phosphatase dephosphorylates PGP to form phosphatidylglycerol (PG). Last, cardiolipin synthase catalyzes the synthesis of cardiolipin by transferring a phosphatidyl group from a second CDP-diacylglycerol to PG. It requires a divalent metal cation cofactor. Newly synthesized cardiolipins undergo remodeling, a process carried out by the enzyme tafazzin. A mutated tafazzin gene disrupts this post-synthetic remodeling and causes Barth syndrome (BTHS), an X-linked human disease (PMID: 16973164). BTHS patients seem to lack acyl specificity and consequently, many potential cardiolipin species can exist (PMID: 16226238).

## Reactions and transport
1. NADH + Dihydroxyacetone phosphate + Hydrogen Ion => NAD + Glycerol 3-phosphate; enzyme: Glycerol-3-phosphate dehydrogenase [NAD(+)], cytoplasmic (GPD1)
2. Anteisotridecanoyl-CoA + Glycerol 3-phosphate => Coenzyme A + LPA(a-13:0/0:0); enzyme: Glycerol-3-phosphate acyltransferase 1, mitochondrial (GPAM)
3. LPA(a-13:0/0:0) + Isotridecanoyl-CoA => Coenzyme A + PA(a-13:0/i-13:0); enzyme: 1-acyl-sn-glycerol-3-phosphate acyltransferase epsilon (AGPAT5)
4. Cytidine triphosphate + PA(a-13:0/i-13:0) => CDP-DG(a-13:0/i-13:0) + Pyrophosphate; enzyme: Phosphatidate cytidylyltransferase 2 (CDS2); EC 2.7.7.41
5. CDP-DG(a-13:0/i-13:0) + Glycerol 3-phosphate => Cytidine monophosphate + PGP(a-13:0/i-13:0); enzyme: CDP-diacylglycerol--glycerol-3-phosphate 3-phosphatidyltransferase, mitochondrial (PGS1); EC 2.7.8.5
6. PGP(a-13:0/i-13:0) + Water => PG(a-13:0/i-13:0) + Phosphate; enzyme: Phosphatidylglycerophosphatase and protein-tyrosine phosphatase 1 (PTPMT1)
7. CDP-DG(i-21:0/i-20:0) + PG(a-13:0/i-13:0) => Cytidine monophosphate + CL(a-13:0/i-13:0/i-21:0/i-20:0); enzyme: Cardiolipin synthase (CRLS1)

## Linked pathways
Glycolysis via Dihydroxyacetone phosphate

## Proteins
Phosphatidate cytidylyltransferase 2 (CDS2, O95674); Cardiolipin synthase (CRLS1, Q9UJA2); CDP-diacylglycerol--glycerol-3-phosphate 3-phosphatidyltransferase, mitochondrial (PGS1, Q32NB8); Glycerol-3-phosphate acyltransferase 1, mitochondrial (GPAM, Q9HCL2); Glycerol-3-phosphate dehydrogenase [NAD(+)], cytoplasmic (GPD1, P21695); Phosphatidylglycerophosphatase and protein-tyrosine phosphatase 1 (PTPMT1, Q8WUK0); 1-acyl-sn-glycerol-3-phosphate acyltransferase epsilon (AGPAT5, Q9NUQ2)

## Metabolites
Anteisotridecanoyl-CoA; CDP-DG(a-13:0/i-13:0); CDP-DG(i-21:0/i-20:0); CL(a-13:0/i-13:0/i-21:0/i-20:0); Coenzyme A; Cytidine monophosphate; Cytidine triphosphate; Dihydroxyacetone phosphate; Glycerol 3-phosphate; Hydrogen Ion; Isotridecanoyl-CoA; LPA(a-13:0/0:0); NAD; NADH; PA(a-13:0/i-13:0); PG(a-13:0/i-13:0); PGP(a-13:0/i-13:0); Phosphate; Pyrophosphate; Water

## References
PMID 16678169, PMID 21173190, PMID 22409430, PMID 18238778, PMID 16460752, PMID 24549054, PMID 7772607, PMID 14702039, PMID 17974005